A KEGG organism pathway
Organism: Acinetobacter sp. Tol 5 (Prokaryotes > Bacteria > other Gammaproteobacteria > Acinetobacter) (part 2 of 2)
Derived from the reference map by orthology, which does not show that the pathway is active here.

[Further reactions]
- L-Glutamate <=> L-Glutamyl-tRNA(Glu). tRNA(Glu) + L-Glutamate + ATP <=> L-Glutamyl-tRNA(Glu) + Diphosphate + AMP (R05578, EC 6.1.1.17). Catalysed by glutamyl-tRNA synthetase: gltX (TOL5_39140).
- L-Glutamyl-tRNA(Glu) <=> (S)-4-Amino-5-oxopentanoate. L-Glutamyl-tRNA(Glu) + NADPH + H+ <=> (S)-4-Amino-5-oxopentanoate + tRNA(Glu) + NADP+ (R04109, EC 1.2.1.70). Catalysed by glutamyl-tRNA reductase: hemA (TOL5_32170).
- (S)-4-Amino-5-oxopentanoate <=> 5-Aminolevulinate. 5-Aminolevulinate <=> (S)-4-Amino-5-oxopentanoate (R02272, EC 5.4.3.8). Catalysed by glutamate-1-semialdehyde 2,1-aminomutase: hemL (TOL5_29130).
- 5-Aminolevulinate <=> Porphobilinogen. 2 5-Aminolevulinate <=> Porphobilinogen + 2 H2O (R00036, EC 4.2.1.24). Catalysed by porphobilinogen synthase: hemB (TOL5_33850).
- Porphobilinogen <=> Hydroxymethylbilane. 4 Porphobilinogen + H2O <=> Hydroxymethylbilane + 4 Ammonia (R00084, EC 2.5.1.61). Catalysed by hydroxymethylbilane synthase: hemC (TOL5_02450).
- Hydroxymethylbilane <=> Uroporphyrinogen III. Hydroxymethylbilane <=> Uroporphyrinogen III + H2O (R03165, EC 4.2.1.75). Catalysed by uroporphyrinogen-III synthase: hemD (TOL5_02460).
- Uroporphyrinogen III <=> Precorrin 2. 2 S-Adenosyl-L-methionine + Uroporphyrinogen III <=> 2 S-Adenosyl-L-homocysteine + Precorrin 2 (R03194, EC 2.1.1.107). Catalysed by uroporphyrin-III C-methyltransferase / precorrin-2 dehydrogenase / sirohydrochlorin ferrochelatase: cysG (TOL5_32480).
- Precorrin 2 <=> Sirohydrochlorin. Precorrin 2 + NAD+ <=> Sirohydrochlorin + NADH + H+ (R03947, EC 1.3.1.76). Catalysed by uroporphyrin-III C-methyltransferase / precorrin-2 dehydrogenase / sirohydrochlorin ferrochelatase: cysG.
- Isocitrate <=> Glyoxylate. Isocitrate <=> Succinate + Glyoxylate (R00479, EC 4.1.3.1). Catalysed by isocitrate/methylisocitrate lyase: aceA.
- 3-Phospho-D-glycerate <=> 3-Phosphonooxypyruvate. 3-Phospho-D-glycerate + NAD+ <=> 3-Phosphonooxypyruvate + NADH + H+ (R01513, EC 1.1.1.95). Catalysed by D-3-phosphoglycerate dehydrogenase / 2-oxoglutarate reductase: serA (TOL5_03870), TOL5_13940.
- D-Ribose 5-phosphate <=> 5-Phospho-alpha-D-ribose 1-diphosphate. ATP + D-Ribose 5-phosphate <=> AMP + 5-Phospho-alpha-D-ribose 1-diphosphate (R01049, EC 2.7.6.1). Catalysed by ribose-phosphate pyrophosphokinase: prs_1 (TOL5_32210), prs_2 (TOL5_33230).
- L-Serine <=> O-Acetyl-L-serine. L-Serine + Acetyl-CoA <=> O-Acetyl-L-serine + CoA (R00586, EC 2.3.1.30). Catalysed by serine O-acetyltransferase: cysE (TOL5_16230), srpH (TOL5_25290).
- Hydrogen sulfide + O-Acetyl-L-serine <=> Acetate + L-Cysteine. O-Acetyl-L-serine + Hydrogen sulfide <=> L-Cysteine + Acetate (R00897, EC 2.5.1.47). Catalysed by cysteine synthase: cysK (TOL5_19620).
- L-Serine <=> 5,10-Methylenetetrahydromethanopterin. L-Serine + 5,6,7,8-Tetrahydromethanopterin <=> 5,10-Methylenetetrahydromethanopterin + Glycine + H2O (R09099, EC 2.1.2.1). Catalysed by glycine hydroxymethyltransferase: glyA.
- 2-Phospho-D-glycerate <=> 3-Phospho-D-glycerate (R01518, EC 5.4.2.12). Catalysed by 2,3-bisphosphoglycerate-independent phosphoglycerate mutase: gpmM (TOL5_03000).
- alpha-D-Glucose 6-phosphate <=> beta-D-Fructose 6-phosphate (R02740, EC 5.3.1.9). Catalysed by glucose-6-phosphate isomerase: pgi.
- Toluate <=> cis-1,2-Dihydroxy-4-methylcyclohexa-3,5-diene-1-carboxylate. Toluate + Oxygen + NADPH + H+ <=> cis-1,2-Dihydroxy-4-methylcyclohexa-3,5-diene-1-carboxylate + NADP+ (R05291, EC 1.14.12.-). Catalysed by benzoate/toluate 1,2-dioxygenase subunit alpha: hcaE_1; benzoate/toluate 1,2-dioxygenase subunit beta: benB; benzoate/toluate 1,2-dioxygenase reductase component: benC.
- cis-1,2-Dihydroxy-4-methylcyclohexa-3,5-diene-1-carboxylate <=> 4-Methylcatechol. cis-1,2-Dihydroxy-4-methylcyclohexa-3,5-diene-1-carboxylate + NADP+ <=> 4-Methylcatechol + CO2 + NADPH + H+ (R05293, EC 1.3.1.67). Catalysed by dihydroxycyclohexadiene carboxylate dehydrogenase: hdhA.
- 4-Maleylacetoacetate <=> 4-Fumarylacetoacetate (R03181, EC 5.2.1.2). Catalysed by maleylacetoacetate isomerase: TOL5_11150.
- 3,4-Dihydroxybenzoate <=> 3-Carboxy-cis,cis-muconate. 3,4-Dihydroxybenzoate + Oxygen <=> 3-Carboxy-cis,cis-muconate (R01631, EC 1.13.11.3). Catalysed by protocatechuate 3,4-dioxygenase, alpha subunit: pcaG (TOL5_31030); protocatechuate 3,4-dioxygenase, beta subunit: pcaH (TOL5_31040).
- 4-Hydroxybenzoate <=> 3,4-Dihydroxybenzoate. 4-Hydroxybenzoate + Oxygen + NADPH + H+ <=> 3,4-Dihydroxybenzoate + NADP+ + H2O (R01298, EC 1.14.13.2). Catalysed by p-hydroxybenzoate 3-monooxygenase: pobA (TOL5_09350).
- Benzoate <=> (1R,6S)-1,6-Dihydroxycyclohexa-2,4-diene-1-carboxylate. Benzoate + NADPH + H+ + Oxygen <=> (1R,6S)-1,6-Dihydroxycyclohexa-2,4-diene-1-carboxylate + NADP+ (R05622, EC 1.14.12.10). Catalysed by benzoate/toluate 1,2-dioxygenase subunit alpha: hcaE_1; benzoate/toluate 1,2-dioxygenase subunit beta: benB; benzoate/toluate 1,2-dioxygenase reductase component: benC.
- S-(Hydroxymethyl)glutathione <=> S-Formylglutathione. S-(Hydroxymethyl)glutathione + NAD+ <=> S-Formylglutathione + NADH + H+ (R06983, EC 1.1.1.284). Catalysed by S-(hydroxymethyl)glutathione dehydrogenase / alcohol dehydrogenase: frmA_1 (TOL5_21010), frmA_2 (TOL5_43610).
- S-Formylglutathione <=> Formate. S-Formylglutathione + H2O <=> Formate + Glutathione (R00527, EC 3.1.2.12). Catalysed by S-formylglutathione hydrolase: frmB_1 (TOL5_07440), frmB_2 (TOL5_43600).
- Toluene <=> o-Cresol. Toluene + Oxygen + NADH + H+ <=> o-Cresol + NAD+ + H2O (R03560, EC 1.14.13.243). Catalysed by phenol/toluene 2-monooxygenase (NADH) P3/A3: mphN; phenol/toluene 2-monooxygenase (NADH) P1/A1: mphL; phenol/toluene 2-monooxygenase (NADH) P4/A4: mphO; phenol/toluene 2-monooxygenase (NADH) P5/A5: mphP; phenol/toluene 2-monooxygenase (NADH) P0/A0: mphK.
- o-Cresol <=> 2,3-Dihydroxytoluene. o-Cresol + Oxygen + NADH + H+ <=> 2,3-Dihydroxytoluene + NAD+ + H2O (R03608, EC 1.14.13.243). Catalysed by phenol/toluene 2-monooxygenase (NADH) P3/A3: mphN; phenol/toluene 2-monooxygenase (NADH) P1/A1: mphL; phenol/toluene 2-monooxygenase (NADH) P4/A4: mphO; phenol/toluene 2-monooxygenase (NADH) P5/A5: mphP; phenol/toluene 2-monooxygenase (NADH) P0/A0: mphK.
- Salicylate <=> Catechol. Salicylate + Oxygen + NADH + H+ <=> Catechol + CO2 + NAD+ + H2O (R00818, EC 1.14.13.1). Catalysed by salicylate hydroxylase: TOL5_20710.
- D-Gluconic acid <=> 2-Keto-D-gluconic acid. D-Gluconic acid + NADP+ <=> 2-Keto-D-gluconic acid + NADPH + H+ (R01739, EC 1.1.1.215). Catalysed by glyoxylate/hydroxypyruvate/2-ketogluconate reductase: ghrB.
- L-Aspartate 4-semialdehyde <=> (2S,4S)-4-Hydroxy-2,3,4,5-tetrahydrodipicolinate. L-Aspartate 4-semialdehyde + Pyruvate <=> (2S,4S)-4-Hydroxy-2,3,4,5-tetrahydrodipicolinate + H2O (R10147, EC 4.3.3.7). Catalysed by 4-hydroxy-tetrahydrodipicolinate synthase: dapA_1 (TOL5_00780), dapA_2 (TOL5_02100), dapA_3 (TOL5_26890).
- 3-Hydroxypimeloyl-CoA <=> 3-Oxopimeloyl-CoA. 3-Hydroxypimeloyl-CoA + NAD+ <=> 3-Oxopimeloyl-CoA + NADH + H+ (R05305, EC 1.1.1.35). Catalysed by 3-hydroxyacyl-CoA dehydrogenase / enoyl-CoA hydratase / 3-hydroxybutyryl-CoA epimerase: fadJ; 3-hydroxyacyl-CoA dehydrogenase / enoyl-CoA hydratase / 3-hydroxybutyryl-CoA epimerase / enoyl-CoA isomerase: fadB.
- 3-Oxopimeloyl-CoA <=> Glutaryl-CoA. 3-Oxopimeloyl-CoA + CoA <=> Glutaryl-CoA + Acetyl-CoA (R05586, EC 2.3.1.16). Catalysed by acetyl-CoA acyltransferase: fadA.
- 5-Hydroxyisourate <=> 5-Hydroxy-2-oxo-4-ureido-2,5-dihydro-1H-imidazole-5-carboxylate. 5-Hydroxyisourate + H2O <=> 5-Hydroxy-2-oxo-4-ureido-2,5-dihydro-1H-imidazole-5-carboxylate (R06601, EC 3.5.2.17). Catalysed by 5-hydroxyisourate hydrolase: hiuH_1 (TOL5_12500), hiuH_2 (TOL5_20480), hiuH_3 (TOL5_43180).
- (S)-Allantoin <=> Allantoate. (S)-Allantoin + H2O <=> Allantoate (R02425, EC 3.5.2.5). Catalysed by allantoinase: cda1_1 (TOL5_20460), cda1_2 (TOL5_43210).
- Allantoate <=> (S)-Ureidoglycolate + Urea. Allantoate + H2O <=> (S)-Ureidoglycolate + Urea (R02422, EC 3.5.3.4). Catalysed by allantoicase: alc_1 (TOL5_20510), alc_2 (TOL5_43110).
- Urea <=> HCO3- + Ammonia. Urea + 2 H2O <=> HCO3- + 2 Ammonia (R13420, EC 3.5.1.5). Catalysed by urease subunit alpha: ureC (TOL5_20410); urease subunit beta: ureB (TOL5_20400); urease subunit gamma: ureA (TOL5_20390).
- Ammonia <=> L-Glutamine. ATP + L-Glutamate + Ammonia <=> ADP + Orthophosphate + L-Glutamine (R00253, EC 6.3.1.2). Catalysed by glutamine synthetase: glnA (TOL5_15230).
- Urate <=> 5-Hydroxyisourate. Urate + NADH + H+ + Oxygen <=> 5-Hydroxyisourate + NAD+ + H2O (R09514, EC 1.14.13.113). Catalysed by FAD-dependent urate hydroxylase: aba2_1 (TOL5_20520), aba2_2 (TOL5_43100).
- Acrylic acid <=> Acrylamide. Acrylic acid + Ammonia <=> Acrylamide + H2O (R05551, EC 3.5.1.4). Catalysed by amidase: TOL5_18770, gatA_2 (TOL5_26720).
- 3'-Phosphoadenylyl sulfate <=> Adenylyl sulfate. 3'-Phosphoadenylyl sulfate + H2O <=> Adenylyl sulfate + Orthophosphate (R00508, EC 3.1.3.7). Catalysed by 3'(2'), 5'-bisphosphate nucleotidase: cysQ (TOL5_18710).
- O-Succinyl-L-homoserine + Hydrogen sulfide <=> L-Homocysteine + Succinate (R01288, EC 2.5.1.-). Catalysed by O-succinylhomoserine sulfhydrylase: metB (TOL5_17770).
- 3-Oxoadipate <=> 3-Oxoadipyl-CoA. Succinyl-CoA + 3-Oxoadipate <=> Succinate + 3-Oxoadipyl-CoA (R02990, EC 2.8.3.6). Catalysed by 3-oxoadipate CoA-transferase, alpha subunit: atoD_1 (TOL5_10510), atoD_3 (TOL5_31120); 3-oxoadipate CoA-transferase, beta subunit: atoA_1 (TOL5_10500), atoA_3 (TOL5_31110).
- Thiosulfate <=> Sulfite. Thiosulfate + Cyanide ion <=> Sulfite + Thiocyanate (R01931, EC 2.8.1.1). Catalysed by thiosulfate/3-mercaptopyruvate sulfurtransferase: sseA (TOL5_01040).
- D-Glucose 1-phosphate <=> UDP-glucose. UTP + D-Glucose 1-phosphate <=> Diphosphate + UDP-glucose (R00289, EC 2.7.7.9). Catalysed by UTP--glucose-1-phosphate uridylyltransferase: galU (TOL5_41700).
- UDP-glucose <=> UDP-glucuronate. UDP-glucose + H2O + 2 NAD+ <=> UDP-glucuronate + 2 NADH + 2 H+ (R00286, EC 1.1.1.22). Catalysed by UDPglucose 6-dehydrogenase: ugd (TOL5_34880), udg (TOL5_41690).
- O-Phospho-L-serine <=> L-Serine. O-Phospho-L-serine + H2O <=> L-Serine + Orthophosphate (R00582, EC 3.1.3.3). Catalysed by phosphoserine phosphatase: serB (TOL5_00990); phosphoserine / homoserine phosphotransferase: thrH (TOL5_10810).
- (R)-Lactate <=> Pyruvate. (R)-Lactate + NAD+ <=> Pyruvate + NADH + H+ (R00704, EC 1.1.1.28). Catalysed by D-lactate dehydrogenase (quinone): dld (TOL5_12910).
- Ethanol <=> Acetaldehyde. Ethanol + NADP+ <=> Acetaldehyde + NADPH + H+ (R00746, EC 1.1.1.2). Catalysed by alcohol/geraniol dehydrogenase (NADP+): ahr (TOL5_00580).
- Ethanol <=> Acetaldehyde. Ethanol + NAD+ <=> Acetaldehyde + NADH + H+ (R00754, EC 1.1.1.1). Catalysed by alcohol dehydrogenase: TOL5_17650, yiaY_3 (TOL5_32400); S-(hydroxymethyl)glutathione dehydrogenase / alcohol dehydrogenase: frmA_1, frmA_2.
- D-Fructose 1-phosphate <=> Glycerone phosphate. D-Fructose 1-phosphate <=> Glycerone phosphate + D-Glyceraldehyde (R02568, EC 4.1.2.13). Catalysed by fructose-bisphosphate aldolase, class II: TOL5_22480.
- D-Glucose 1-phosphate <=> alpha-D-Glucose 6-phosphate (R00959, EC 5.4.2.2). Catalysed by phosphomannomutase / phosphoglucomutase: cpsG_1 (TOL5_33470).
- Butanal <=> Butanoyl-CoA. Butanal + CoA + NAD+ <=> Butanoyl-CoA + NADH + H+ (R01172, EC 1.2.1.10). Catalysed by acetaldehyde dehydrogenase: todI.
- Butanoyl-CoA <=> Crotonoyl-CoA. Butanoyl-CoA + FAD <=> FADH2 + Crotonoyl-CoA (R01175, EC 1.3.8.1). Catalysed by butyryl-CoA dehydrogenase: mmgC_1 (TOL5_20610).
- Benzoyl phosphate <=> Benzoate. Benzoyl phosphate + H2O <=> Benzoate + Orthophosphate (R01421, EC 3.6.1.7). Catalysed by acylphosphatase: TOL5_17180.
- Pyridoxamine <=> Pyridoxal. Pyridoxamine + H2O + Oxygen <=> Pyridoxal + Ammonia + Hydrogen peroxide (R01710, EC 1.4.3.5). Catalysed by pyridoxamine 5'-phosphate oxidase: pdxH (TOL5_01840), TOL5_35020.
- Pyridoxine <=> Pyridoxal. Pyridoxine + Oxygen <=> Pyridoxal + Hydrogen peroxide (R01711, EC 1.4.3.5). Catalysed by pyridoxamine 5'-phosphate oxidase: pdxH, TOL5_35020.
- L-Homoserine <=> O-Phospho-L-homoserine. ATP + L-Homoserine <=> ADP + O-Phospho-L-homoserine (R01771, EC 2.7.1.39). Catalysed by phosphoserine / homoserine phosphotransferase: thrH; homoserine kinase type II: thrB (TOL5_39550).
- O-Phospho-L-homoserine <=> L-Threonine. O-Phospho-L-homoserine + H2O <=> L-Threonine + Orthophosphate (R01466, EC 4.2.3.1). Catalysed by threonine synthase: cysM_1 (TOL5_03080).
- L-Homoserine <=> L-Aspartate 4-semialdehyde. L-Homoserine + NAD+ <=> L-Aspartate 4-semialdehyde + NADH + H+ (R01773, EC 1.1.1.3). Catalysed by homoserine dehydrogenase: hom (TOL5_03090).
- L-Homoserine <=> L-Aspartate 4-semialdehyde. L-Homoserine + NADP+ <=> L-Aspartate 4-semialdehyde + NADPH + H+ (R01775, EC 1.1.1.3). Catalysed by homoserine dehydrogenase: hom.
- L-Homoserine <=> O-Succinyl-L-homoserine. Succinyl-CoA + L-Homoserine <=> CoA + O-Succinyl-L-homoserine (R01777, EC 2.3.1.46). Catalysed by homoserine O-acetyltransferase/O-succinyltransferase: metX (TOL5_06650).
- 2,4-Diketo-3-deoxy-L-fuconate <=> (S)-Lactate. 2,4-Diketo-3-deoxy-L-fuconate + H2O <=> (S)-Lactate + Pyruvate (R10691, EC 3.7.1.26). Catalysed by 2,4-didehydro-3-deoxy-L-rhamnonate hydrolase: TOL5_35470.
- N-Succinyl-LL-2,6-diaminoheptanedioate <=> LL-2,6-Diaminoheptanedioate. N-Succinyl-LL-2,6-diaminoheptanedioate + H2O <=> Succinate + LL-2,6-Diaminoheptanedioate (R02734, EC 3.5.1.18). Catalysed by succinyl-diaminopimelate desuccinylase: dapE (TOL5_06880).
- LL-2,6-Diaminoheptanedioate <=> meso-2,6-Diaminoheptanedioate (R02735, EC 5.1.1.7). Catalysed by diaminopimelate epimerase: dapF (TOL5_31720).
- meso-2,6-Diaminoheptanedioate <=> L-Lysine. meso-2,6-Diaminoheptanedioate <=> L-Lysine + CO2 (R00451, EC 4.1.1.20). Catalysed by diaminopimelate decarboxylase: lysA (TOL5_31730).
- Vanillate <=> 3,4-Dihydroxybenzoate. Vanillate + Oxygen + NADH + H+ <=> 3,4-Dihydroxybenzoate + NAD+ + H2O + Formaldehyde (R05274, EC 1.14.13.82). Catalysed by vanillate monooxygenase: vanA_1 (TOL5_09390); vanillate monooxygenase ferredoxin subunit: yeaX_1 (TOL5_09380).
- 2-Carboxy-2,5-dihydro-5-oxofuran-2-acetate <=> 3-Carboxy-cis,cis-muconate (R03307, EC 5.5.1.2). Catalysed by 3-carboxy-cis,cis-muconate cycloisomerase: pcaB (TOL5_31080).
- 2-Carboxy-2,5-dihydro-5-oxofuran-2-acetate <=> 2-Oxo-2,3-dihydrofuran-5-acetate. 2-Carboxy-2,5-dihydro-5-oxofuran-2-acetate <=> 2-Oxo-2,3-dihydrofuran-5-acetate + CO2 (R03470, EC 4.1.1.44). Catalysed by 4-carboxymuconolactone decarboxylase: pcaC_1 (TOL5_09720), pcaC_2 (TOL5_12760), TOL5_14620, pcaC_3 (TOL5_31050).
- Geraniol <=> Geranial. Geraniol + NADP+ <=> Geranial + NADPH + H+ (R03581, EC 1.1.1.183). Catalysed by alcohol/geraniol dehydrogenase (NADP+): ahr.
- Geranoyl-CoA <=> 3-(4-Methylpent-3-en-1-yl)pent-2-enedioyl-CoA. ATP + Geranoyl-CoA + HCO3- <=> ADP + Orthophosphate + 3-(4-Methylpent-3-en-1-yl)pent-2-enedioyl-CoA (R03494, EC 6.4.1.5). Catalysed by geranyl-CoA carboxylase alpha subunit: mccC1 (TOL5_05490); geranyl-CoA carboxylase beta subunit: TOL5_05460.
- 3-(4-Methylpent-3-en-1-yl)pent-2-enedioyl-CoA <=> 3-Hydroxy-3-(4-methylpent-3-en-1-yl)glutaryl-CoA. 3-Hydroxy-3-(4-methylpent-3-en-1-yl)glutaryl-CoA <=> 3-(4-Methylpent-3-en-1-yl)pent-2-enedioyl-CoA + H2O (R03493, EC 4.2.1.57). Catalysed by isohexenylglutaconyl-CoA hydratase: paaF_1 (TOL5_05480).
- 7-Methyl-3-oxo-6-octenoyl-CoA <=> 5-Methylhex-4-enoyl-CoA + Acetyl-CoA. 7-Methyl-3-oxo-6-octenoyl-CoA + CoA <=> 5-Methylhex-4-enoyl-CoA + Acetyl-CoA (R08091, EC 2.3.1.16). Catalysed by acetyl-CoA acyltransferase: fadA.
- (2E)-5-Methylhexa-2,4-dienoyl-CoA <=> 3-Hydroxy-5-methylhex-4-enoyl-CoA. (2E)-5-Methylhexa-2,4-dienoyl-CoA + H2O <=> 3-Hydroxy-5-methylhex-4-enoyl-CoA (R08093, EC 4.2.1.17). Catalysed by enoyl-CoA hydratase: paaF_2, paaF_3; 3-hydroxyacyl-CoA dehydrogenase / enoyl-CoA hydratase / 3-hydroxybutyryl-CoA epimerase: fadJ; 3-hydroxyacyl-CoA dehydrogenase / enoyl-CoA hydratase / 3-hydroxybutyryl-CoA epimerase / enoyl-CoA isomerase: fadB.
- 3-Hydroxy-5-methylhex-4-enoyl-CoA <=> 5-Methyl-3-oxo-4-hexenoyl-CoA. 3-Hydroxy-5-methylhex-4-enoyl-CoA + NAD+ <=> 5-Methyl-3-oxo-4-hexenoyl-CoA + NADH + H+ (R08094, EC 1.1.1.35). Catalysed by 3-hydroxyacyl-CoA dehydrogenase / enoyl-CoA hydratase / 3-hydroxybutyryl-CoA epimerase: fadJ; 3-hydroxyacyl-CoA dehydrogenase / enoyl-CoA hydratase / 3-hydroxybutyryl-CoA epimerase / enoyl-CoA isomerase: fadB.
- 5-Methyl-3-oxo-4-hexenoyl-CoA <=> 3-Methylcrotonyl-CoA. 5-Methyl-3-oxo-4-hexenoyl-CoA + CoA <=> 3-Methylcrotonyl-CoA + Acetyl-CoA (R08095, EC 2.3.1.16). Catalysed by acetyl-CoA acyltransferase: fadA.
- O-Phospho-L-serine <=> 3-Phosphonooxypyruvate. O-Phospho-L-serine + 2-Oxoglutarate <=> 3-Phosphonooxypyruvate + L-Glutamate (R04173, EC 2.6.1.52). Catalysed by phosphoserine aminotransferase: serC (TOL5_15640).
- 2,3,4,5-Tetrahydrodipicolinate <=> (2S,4S)-4-Hydroxy-2,3,4,5-tetrahydrodipicolinate. 2,3,4,5-Tetrahydrodipicolinate + NAD+ + H2O <=> (2S,4S)-4-Hydroxy-2,3,4,5-tetrahydrodipicolinate + NADH + H+ (R04198, EC 1.17.1.8). Catalysed by 4-hydroxy-tetrahydrodipicolinate reductase: dapB_1 (TOL5_00510), dapB_2 (TOL5_27460).
- 2,3,4,5-Tetrahydrodipicolinate <=> (2S,4S)-4-Hydroxy-2,3,4,5-tetrahydrodipicolinate. 2,3,4,5-Tetrahydrodipicolinate + NADP+ + H2O <=> (2S,4S)-4-Hydroxy-2,3,4,5-tetrahydrodipicolinate + NADPH + H+ (R04199, EC 1.17.1.8). Catalysed by 4-hydroxy-tetrahydrodipicolinate reductase: dapB_1, dapB_2.
- 3-Chloro-cis,cis-muconate <=> Protoanemonin. 3-Chloro-cis,cis-muconate <=> Protoanemonin + Hydrochloric acid + CO2 (R05390, EC 5.5.1.1). Catalysed by muconate cycloisomerase: dgoD.
- 2,3,4,5-Tetrahydrodipicolinate <=> N-Succinyl-2-L-amino-6-oxoheptanedioate. Succinyl-CoA + 2,3,4,5-Tetrahydrodipicolinate + H2O <=> CoA + N-Succinyl-2-L-amino-6-oxoheptanedioate (R04365, EC 2.3.1.117). Catalysed by 2,3,4,5-tetrahydropyridine-2,6-dicarboxylate N-succinyltransferase: dapD (TOL5_12060).
- N-Succinyl-LL-2,6-diaminoheptanedioate <=> N-Succinyl-2-L-amino-6-oxoheptanedioate. N-Succinyl-LL-2,6-diaminoheptanedioate + 2-Oxoglutarate <=> N-Succinyl-2-L-amino-6-oxoheptanedioate + L-Glutamate (R04475, EC 2.6.1.17). Catalysed by acetylornithine/N-succinyldiaminopimelate aminotransferase: argD (TOL5_09800), astC (TOL5_25880).
- 4-Methylmuconolactone <=> 3-Methyl-cis,cis-hexadienedioate (R05300, EC 5.5.1.1). Catalysed by muconate cycloisomerase: dgoD.
- trans-3-Chloro-2-propene-1-ol <=> trans-3-Chloroallyl aldehyde. trans-3-Chloro-2-propene-1-ol + NAD+ <=> trans-3-Chloroallyl aldehyde + NADH + H+ (R05233, EC 1.1.1.1). Catalysed by alcohol dehydrogenase: TOL5_17650, yiaY_3; S-(hydroxymethyl)glutathione dehydrogenase / alcohol dehydrogenase: frmA_1, frmA_2.
- cis-3-Chloro-2-propene-1-ol <=> cis-3-Chloroallyl aldehyde. cis-3-Chloro-2-propene-1-ol + NAD+ <=> cis-3-Chloroallyl aldehyde + NADH + H+ (R05234, EC 1.1.1.1). Catalysed by alcohol dehydrogenase: TOL5_17650, yiaY_3; S-(hydroxymethyl)glutathione dehydrogenase / alcohol dehydrogenase: frmA_1, frmA_2.
- Styrene-cis-2,3-dihydrodiol <=> 3-Vinylcatechol. Styrene-cis-2,3-dihydrodiol + NAD+ <=> 3-Vinylcatechol + NADH + H+ (R05354, EC 1.3.1.19). Catalysed by cis-1,2-dihydrobenzene-1,2-diol/chlorobenzene dihydrodiol dehydrogenase: todD.
- Benzoylacetyl-CoA <=> Benzoyl-CoA. Benzoylacetyl-CoA + CoA <=> Benzoyl-CoA + Acetyl-CoA (R05506, EC 2.3.1.16). Catalysed by acetyl-CoA acyltransferase: fadA.
- Phenylpropanoate <=> cis-3-(Carboxy-ethyl)-3,5-cyclo-hexadiene-1,2-diol. Phenylpropanoate + Oxygen + NADH + H+ <=> cis-3-(Carboxy-ethyl)-3,5-cyclo-hexadiene-1,2-diol + NAD+ (R06782, EC 1.14.12.19). Catalysed by 3-phenylpropionate/trans-cinnamate dioxygenase ferredoxin reductase component: hcaD_1, todA, hcaD_2.
- Trichloroethene <=> Formate. Trichloroethene + Oxygen + 2 H2O + NADH + H+ <=> 2 Formate + 3 Hydrochloric acid + NAD+ (R09152, EC 1.14.12.11). Catalysed by benzene/toluene/chlorobenzene dioxygenase subunit alpha: todC1; benzene/toluene/chlorobenzene dioxygenase subunit beta: todC2; benzene/toluene/chlorobenzene dioxygenase ferredoxin component: todB.
- 4-Chlorocatechol <=> 3-Chloro-cis,cis-muconate. 4-Chlorocatechol + Oxygen <=> 3-Chloro-cis,cis-muconate (R04258, EC 1.13.11.1). Catalysed by catechol 1,2-dioxygenase: catA_2, catA_3, catA_4.
- Chlorobenzene <=> 3-Chloro-cis-1,2-dihydroxycyclohexa-3,5-diene. Chlorobenzene + Oxygen + NADH + H+ <=> 3-Chloro-cis-1,2-dihydroxycyclohexa-3,5-diene + NAD+ (R06856, EC 1.14.12.26). Catalysed by benzene/toluene/chlorobenzene dioxygenase subunit alpha: todC1; benzene/toluene/chlorobenzene dioxygenase subunit beta: todC2; benzene/toluene/chlorobenzene dioxygenase ferredoxin component: todB.
- 3-Chloro-cis-1,2-dihydroxycyclohexa-3,5-diene <=> 3-Chlorocatechol. 3-Chloro-cis-1,2-dihydroxycyclohexa-3,5-diene + NAD+ <=> 3-Chlorocatechol + NADH + H+ (R06857, EC 1.3.1.119). Catalysed by cis-1,2-dihydrobenzene-1,2-diol/chlorobenzene dihydrodiol dehydrogenase: todD.
- Urea-1-carboxylate <=> CO2. Urea-1-carboxylate + H2O <=> 2 CO2 + 2 Ammonia (R00005, EC 3.5.1.54). Catalysed by allophanate hydrolase: TOL5_14720.
- 1-Hydroxy-2-naphthoate <=> Naphthalene-1,2-diol. 1-Hydroxy-2-naphthoate + NADH + H+ + Oxygen <=> Naphthalene-1,2-diol + CO2 + NAD+ + H2O (R05632, EC 1.14.13.1). Catalysed by salicylate hydroxylase: TOL5_20710.
- 1,2,4-Trichlorobenzene <=> 3,4,6-Trichloro-cis-1,2-dihydroxycyclohexa-3,5-diene. 1,2,4-Trichlorobenzene + NADH + H+ + Oxygen <=> 3,4,6-Trichloro-cis-1,2-dihydroxycyclohexa-3,5-diene + NAD+ (R06831, EC 1.14.12.26). Catalysed by benzene/toluene/chlorobenzene dioxygenase subunit alpha: todC1; benzene/toluene/chlorobenzene dioxygenase subunit beta: todC2; benzene/toluene/chlorobenzene dioxygenase ferredoxin component: todB.
- 3,4,6-Trichloro-cis-1,2-dihydroxycyclohexa-3,5-diene <=> 3,4,6-Trichlorocatechol. 3,4,6-Trichloro-cis-1,2-dihydroxycyclohexa-3,5-diene + NAD+ <=> 3,4,6-Trichlorocatechol + NADH + H+ (R06832, EC 1.3.1.119). Catalysed by cis-1,2-dihydrobenzene-1,2-diol/chlorobenzene dihydrodiol dehydrogenase: todD.
- 1,4-Dichlorobenzene <=> 3,6-Dichloro-cis-1,2-dihydroxycyclohexa-3,5-diene. 1,4-Dichlorobenzene + Oxygen + NADH + H+ <=> 3,6-Dichloro-cis-1,2-dihydroxycyclohexa-3,5-diene + NAD+ (R05429, EC 1.14.12.26). Catalysed by benzene/toluene/chlorobenzene dioxygenase subunit alpha: todC1; benzene/toluene/chlorobenzene dioxygenase subunit beta: todC2; benzene/toluene/chlorobenzene dioxygenase ferredoxin component: todB.
- 3,6-Dichloro-cis-1,2-dihydroxycyclohexa-3,5-diene <=> 3,6-Dichlorocatechol. 3,6-Dichloro-cis-1,2-dihydroxycyclohexa-3,5-diene + NAD+ <=> 3,6-Dichlorocatechol + NADH + H+ (R05397, EC 1.3.1.119). Catalysed by cis-1,2-dihydrobenzene-1,2-diol/chlorobenzene dihydrodiol dehydrogenase: todD.
- 3-Methylsalicylate <=> 2,3-Dihydroxytoluene. 3-Methylsalicylate + Oxygen + NADH + H+ <=> 2,3-Dihydroxytoluene + NAD+ + CO2 + H2O (R06915, EC 1.14.13.1). Catalysed by salicylate hydroxylase: TOL5_20710.
- 1-Hydroxymethylnaphthalene <=> 1-Naphthaldehyde. 1-Hydroxymethylnaphthalene + NAD+ <=> 1-Naphthaldehyde + NADH + H+ (R06917, EC 1.1.1.1). Catalysed by alcohol dehydrogenase: TOL5_17650, yiaY_3; S-(hydroxymethyl)glutathione dehydrogenase / alcohol dehydrogenase: frmA_1, frmA_2.
- (2-Naphthyl)methanol <=> 2-Naphthaldehyde. (2-Naphthyl)methanol + NAD+ <=> 2-Naphthaldehyde + NADH + H+ (R06927, EC 1.1.1.1). Catalysed by alcohol dehydrogenase: TOL5_17650, yiaY_3; S-(hydroxymethyl)glutathione dehydrogenase / alcohol dehydrogenase: frmA_1, frmA_2.
- 4-Hydroxymethylsalicylate <=> 4-Hydroxymethylcatechol. 4-Hydroxymethylsalicylate + Oxygen + NADH + H+ <=> 4-Hydroxymethylcatechol + NAD+ + H2O + CO2 (R06936, EC 1.14.13.1). Catalysed by salicylate hydroxylase: TOL5_20710.
- 4-Methylsalicylate <=> 4-Methylcatechol. 4-Methylsalicylate + Oxygen + NADH + H+ <=> 4-Methylcatechol + NAD+ + H2O + CO2 (R06939, EC 1.14.13.1). Catalysed by salicylate hydroxylase: TOL5_20710.
- 2-Phenylacetamide <=> Phenylacetic acid. 2-Phenylacetamide + H2O <=> Phenylacetic acid + Ammonia (R02540, EC 3.5.1.4). Catalysed by amidase: TOL5_18770, gatA_2.
- 1,2-Dihydrophthalic acid <=> Phthalate. 1,2-Dihydrophthalic acid + NAD+ <=> Phthalate + NADH + H+ (R07703, EC 1.3.1.19). Catalysed by cis-1,2-dihydrobenzene-1,2-diol/chlorobenzene dihydrodiol dehydrogenase: todD.
- Thiobenzamide <=> Thiobenzamide S-oxide. Thiobenzamide + Oxygen + NADPH + H+ <=> Thiobenzamide S-oxide + NADP+ + H2O (R07836, EC 1.14.13.-). Catalysed by monooxygenase: hapE_3 (TOL5_37580).
- Thiobenzamide S-oxide <=> Thiobenzamide S,S-dioxide. Thiobenzamide S-oxide + NADPH + H+ + Oxygen <=> Thiobenzamide S,S-dioxide + NADP+ + H2O (R07837, EC 1.14.13.-). Catalysed by monooxygenase: hapE_3.
- Benzamide <=> Benzoate. Benzamide + H2O <=> Benzoate + Ammonia (R05590, EC 3.5.1.4). Catalysed by amidase: TOL5_18770, gatA_2.
- Trinitrotoluene <=> 4-Hydroxylamino-2,6-dinitrotoluene. Trinitrotoluene + 2 NADPH + 2 H+ <=> 4-Hydroxylamino-2,6-dinitrotoluene + 2 NADP+ + H2O (R08014, EC 1.-.-.-). Catalysed by nitroreductase / dihydropteridine reductase: nfsB (TOL5_19460).
- Trinitrotoluene <=> 4-Hydroxylamino-2,6-dinitrotoluene. Trinitrotoluene + 2 NADH + 2 H+ <=> 4-Hydroxylamino-2,6-dinitrotoluene + 2 NAD+ + H2O (R08017, EC 1.-.-.-). Catalysed by nitroreductase / dihydropteridine reductase: nfsB.
- Trinitrotoluene <=> 2-Hydroxylamino-4,6-dinitrotoluene. Trinitrotoluene + 2 NADH + 2 H+ <=> 2-Hydroxylamino-4,6-dinitrotoluene + 2 NAD+ + H2O (R08042, EC 1.-.-.-). Catalysed by nitroreductase / dihydropteridine reductase: nfsB.
- Nerol <=> cis-Citral. Nerol + NADP+ <=> cis-Citral + NADPH + H+ (R08083, EC 1.1.1.183). Catalysed by alcohol/geraniol dehydrogenase (NADP+): ahr.
- Links (R)-(+)-Citronellal and Citronellate. (R)-(+)-Citronellal + NAD+ + H2O <=> Citronellate + NADH + H+ (R08087, EC 1.2.1.-). Catalysed by citronellol/citronellal dehydrogenase: sorD (TOL5_05450); citronellol/citronellal dehydrogenase: TOL5_15710.
- Citronellate <=> Citronellyl-CoA. Citronellate + CoA + ATP <=> Citronellyl-CoA + AMP + Diphosphate (R08088, EC 6.2.1.-). Catalysed by citronellyl-CoA synthetase: acs_1 (TOL5_04310).
- Links (S)-(-)-Citronellal and Citronellate. (S)-(-)-Citronellal + NAD+ + H2O <=> Citronellate + NADH + H+ (R08096, EC 1.2.1.-). Catalysed by citronellol/citronellal dehydrogenase: sorD; citronellol/citronellal dehydrogenase: TOL5_15710.
- 2-Fluorobenzoate <=> 2-Fluorocyclohexadiene-cis,cis-1,2-diol-1-carboxylate. 2-Fluorobenzoate + NADH + H+ + Oxygen <=> 2-Fluorocyclohexadiene-cis,cis-1,2-diol-1-carboxylate + NAD+ (R08100, EC 1.14.12.10). Catalysed by benzoate/toluate 1,2-dioxygenase subunit alpha: hcaE_1; benzoate/toluate 1,2-dioxygenase subunit beta: benB; benzoate/toluate 1,2-dioxygenase reductase component: benC.
- 2-Fluorobenzoate <=> 6-Fluorocyclohexadiene-cis,cis-1,2-diol-1-carboxylate. 2-Fluorobenzoate + NADH + H+ + Oxygen <=> 6-Fluorocyclohexadiene-cis,cis-1,2-diol-1-carboxylate + NAD+ (R08101, EC 1.14.12.10). Catalysed by benzoate/toluate 1,2-dioxygenase subunit alpha: hcaE_1; benzoate/toluate 1,2-dioxygenase subunit beta: benB; benzoate/toluate 1,2-dioxygenase reductase component: benC.
- 3-Fluorocatechol <=> 2-Fluoro-cis,cis-muconate. 3-Fluorocatechol + Oxygen <=> 2-Fluoro-cis,cis-muconate (R08114, EC 1.13.11.1). Catalysed by catechol 1,2-dioxygenase: catA_2, catA_3, catA_4.
- 4-Fluorocatechol <=> 3-Fluoro-cis,cis-muconate. 4-Fluorocatechol + Oxygen <=> 3-Fluoro-cis,cis-muconate (R08115, EC 1.13.11.1). Catalysed by catechol 1,2-dioxygenase: catA_2, catA_3, catA_4.
- 3-Fluoro-cis,cis-muconate <=> 4-Fluoromuconolactone (R08116, EC 5.5.1.1). Catalysed by muconate cycloisomerase: dgoD.
- 3-Fluorobenzoate <=> 3-Fluorocyclohexadiene-cis,cis-1,2-diol-1-carboxylate. 3-Fluorobenzoate + NADH + Oxygen + H+ <=> 3-Fluorocyclohexadiene-cis,cis-1,2-diol-1-carboxylate + NAD+ (R08108, EC 1.14.12.10). Catalysed by benzoate/toluate 1,2-dioxygenase subunit alpha: hcaE_1; benzoate/toluate 1,2-dioxygenase subunit beta: benB; benzoate/toluate 1,2-dioxygenase reductase component: benC.
- 3-Fluorocyclohexadiene-cis,cis-1,2-diol-1-carboxylate <=> 3-Fluorocatechol. 3-Fluorocyclohexadiene-cis,cis-1,2-diol-1-carboxylate + NAD+ <=> 3-Fluorocatechol + NADH + CO2 + H+ (R08111, EC 1.3.1.25). Catalysed by dihydroxycyclohexadiene carboxylate dehydrogenase: hdhA.
- 3-Fluorobenzoate <=> 5-Fluorocyclohexadiene-cis,cis-1,2-diol-1-carboxylate. 3-Fluorobenzoate + NADH + H+ + Oxygen <=> 5-Fluorocyclohexadiene-cis,cis-1,2-diol-1-carboxylate + NAD+ (R08109, EC 1.14.12.10). Catalysed by benzoate/toluate 1,2-dioxygenase subunit alpha: hcaE_1; benzoate/toluate 1,2-dioxygenase subunit beta: benB; benzoate/toluate 1,2-dioxygenase reductase component: benC.
- 5-Fluorocyclohexadiene-cis,cis-1,2-diol-1-carboxylate <=> 4-Fluorocatechol. 5-Fluorocyclohexadiene-cis,cis-1,2-diol-1-carboxylate + NAD+ <=> 4-Fluorocatechol + NADH + CO2 + H+ (R08112, EC 1.3.1.25). Catalysed by dihydroxycyclohexadiene carboxylate dehydrogenase: hdhA.
- 4-Fluorobenzoate <=> 4-Fluorocyclohexadiene-cis,cis-1,2-diol-1-carboxylate. 4-Fluorobenzoate + NADH + H+ + Oxygen <=> 4-Fluorocyclohexadiene-cis,cis-1,2-diol-1-carboxylate + NAD+ (R08110, EC 1.14.12.10). Catalysed by benzoate/toluate 1,2-dioxygenase subunit alpha: hcaE_1; benzoate/toluate 1,2-dioxygenase subunit beta: benB; benzoate/toluate 1,2-dioxygenase reductase component: benC.
- 4-Fluorocyclohexadiene-cis,cis-1,2-diol-1-carboxylate <=> 4-Fluorocatechol. 4-Fluorocyclohexadiene-cis,cis-1,2-diol-1-carboxylate + NAD+ <=> 4-Fluorocatechol + NADH + CO2 + H+ (R08113, EC 1.3.1.25). Catalysed by dihydroxycyclohexadiene carboxylate dehydrogenase: hdhA.
- L-Fucono-1,5-lactone <=> L-Fuconate. L-Fucono-1,5-lactone + H2O <=> L-Fuconate (R10689, EC 3.1.1.120). Catalysed by L-fucono-1,5-lactonase: TOL5_35450.
- L-Fuconate <=> 2-Dehydro-3-deoxy-L-fuconate. L-Fuconate <=> 2-Dehydro-3-deoxy-L-fuconate + H2O (R03688, EC 4.2.1.68). Catalysed by L-fuconate dehydratase: TOL5_35460.
- 2-Dehydro-3-deoxy-L-fuconate <=> 2,4-Diketo-3-deoxy-L-fuconate. 2-Dehydro-3-deoxy-L-fuconate + NAD+ <=> 2,4-Diketo-3-deoxy-L-fuconate + NADH + H+ (R10690, EC 1.1.1.434). Catalysed by 2-dehydro-3-deoxy-L-fuconate 4-dehydrogenase: ucpA_2 (TOL5_35480).
- Tetrachlorocatechol <=> Tetrachloro-cis,cis-muconate. Tetrachlorocatechol + Oxygen <=> Tetrachloro-cis,cis-muconate (R09134, EC 1.13.11.1). Catalysed by catechol 1,2-dioxygenase: catA_2, catA_3, catA_4.
- (R)-Lactate <=> Methylglyoxal. (R)-Lactate <=> Methylglyoxal + H2O (R09796, EC 4.2.1.130). Catalysed by D-lactate dehydratase / protein deglycase: hchA (TOL5_09450).
- Links beta-Citronellol and (R)-(+)-Citronellal. beta-Citronellol + NAD+ <=> (R)-(+)-Citronellal + NADH + H+ (R10125, EC 1.1.1.-). Catalysed by citronellol/citronellal dehydrogenase: sorD; citronellol/citronellal dehydrogenase: TOL5_15710.
- Links (-)-Citronellol and (S)-(-)-Citronellal. (-)-Citronellol + NAD+ <=> (S)-(-)-Citronellal + NADH + H+ (R10126, EC 1.1.1.-). Catalysed by citronellol/citronellal dehydrogenase: sorD; citronellol/citronellal dehydrogenase: TOL5_15710.
- Methanesulfonic acid <=> Sulfite. Methanesulfonic acid + Reduced FMN + Oxygen <=> FMN + Sulfite + H2O + Formaldehyde (R10206, EC 1.14.14.34, 1.14.14.5). Catalysed by alkanesulfonate monooxygenase: ssuD_2 (TOL5_42150).
- 3,24-Dioxocholest-4-en-26-oyl-CoA <=> 3-Oxochol-4-en-24-oyl-CoA. 3,24-Dioxocholest-4-en-26-oyl-CoA + CoA <=> 3-Oxochol-4-en-24-oyl-CoA + Propanoyl-CoA (R13467, EC 2.3.1.16). Catalysed by acetyl-CoA acyltransferase: fadA.
- 3,22-Dioxochol-4-en-24-oyl-CoA <=> 3-Oxopregnene-20-carboxyl-CoA. 3,22-Dioxochol-4-en-24-oyl-CoA + CoA <=> 3-Oxopregnene-20-carboxyl-CoA + Acetyl-CoA (R13471, EC 2.3.1.16). Catalysed by acetyl-CoA acyltransferase: fadA.
- 3-[(3aS,4S,5R,7aS)-5-Hydroxy-7a-methyl-1-oxooctahydro-1H-inden-4-yl]-3-oxopropanoyl-CoA <=> (3aS,4S,5R,7aS)-5-Hydroxy-7a-methyl-1-oxooctahydro-1H-indene-4-carboxyl-CoA + Acetyl-CoA. 3-[(3aS,4S,5R,7aS)-5-Hydroxy-7a-methyl-1-oxooctahydro-1H-inden-4-yl]-3-oxopropanoyl-CoA + CoA <=> (3aS,4S,5R,7aS)-5-Hydroxy-7a-methyl-1-oxooctahydro-1H-indene-4-carboxyl-CoA + Acetyl-CoA (R13479, EC 2.3.1.16). Catalysed by acetyl-CoA acyltransferase: fadA.
- 9-Carboxy-6-methyl-3,7-dioxononanoyl-CoA <=> 7-Carboxy-4-methyl-5-oxoheptanoyl-CoA. 9-Carboxy-6-methyl-3,7-dioxononanoyl-CoA + CoA <=> 7-Carboxy-4-methyl-5-oxoheptanoyl-CoA + Acetyl-CoA (R13483, EC 2.3.1.16). Catalysed by acetyl-CoA acyltransferase: fadA.
- Carboxyguanidine <=> Urea-1-carboxylate. Carboxyguanidine + H2O <=> Urea-1-carboxylate + Ammonia (R13628, EC 3.5.1.140). Catalysed by carboxyguanidine deiminase: TOL5_14660; carboxyguanidine deiminase: TOL5_14670.

[Other genes on the map]
- yfdE_1 (TOL5_06070): alpha-methylacyl-CoA racemase [K01796; EC 5.1.99.4]
- fdx_1 (TOL5_00730): ferredoxin, 2Fe-2S [K04755]
- fdx_2 (TOL5_22280): ferredoxin, 2Fe-2S [K04755]
- TOL5_43490: ferredoxin, 2Fe-2S [K04755]
- ssuD_1 (TOL5_41340): dimethylsulfone monooxygenase [K17228; EC 1.14.14.35]

This pathway is Microbial metabolism in diverse environments - Acinetobacter sp. Tol 5.
KEGG pathway aciz01120

[Modules complete in this genome]
- Pentose phosphate pathway, non-oxidative phase, fructose-6P => ribose-5P (M00007)
- Benzoate degradation, benzoate => catechol / methylbenzoate => methylcatechol (M00551)
- Catechol ortho-cleavage, catechol => 3-oxoadipate (M00568)
- Phosphate acetyltransferase-acetate kinase pathway, acetyl-CoA => acetate (M00579)
- CAM (Crassulacean acid metabolism), dark (M00168)
- Methylcitrate cycle (M00982)
